One subsystem of Path2Models BMID000000141844, a genome-scale metabolic model of Thermovibrio ammonificans (strain DSM 15698 / JCM 12110 / HB-1): 2 reactions and 2 genes.
The model assigns no subsystems; reactions are grouped by the KEGG pathway of their KEGG reaction, so a group may be only a fragment of its pathway. Arrows are two-way because the pipeline did not curate directions.

reaction | equation | compartment | EC | gene rule | PMID
L-Phenylalanine:2-oxoglutarate aminotransferase | 2-oxoglutarate + L-phenylalanine <-> keto-phenylpyruvate + L-glutamate | intracellular | 2.6.1.1, 2.6.1.24, 2.6.1.42, 2.6.1.5, 2.6.1.57, 2.6.1.58, 2.6.1.60, 2.6.1.7, 2.6.1.9 | Theam_0704 or Theam_0678 | -
L-phenylalanine:pyruvate aminotransferase | pyruvate + L-phenylalanine <-> keto-phenylpyruvate + L-alanine zwitterion | intracellular | 2.6.1.58 | Theam_0678 or Theam_0704 | -

Subsystem: Tropane, piperidine and pyridine alkaloid biosynthesis